One subsystem of output_pathwaytools_HS (PaulineGHG/aucomana), a genome-scale metabolic model of an organism or community that the file does not name: 5 reactions and 5 genes.

reaction | equation | compartment | EC | gene rule | PMID
phosphoribosylamine--glycine ligase | glycine + 5-phospho-β-D-ribosylamine + ATP → H+ + ADP + phosphate + N1-(5-phospho-β-D-ribosyl)glycinamide | cytosol | - | CP000802_1_4240 | -
phosphoribosylglycinamide formyltransferase 2 | N1-(5-phospho-β-D-ribosyl)glycinamide + formate + ATP → H+ + N2-formyl-N1-(5-phospho-β-D-ribosyl)glycinamide + ADP + phosphate | cytosol | - | CP000802_1_1935 | -
phosphoribosylformylglycinamidine synthase | ATP + L-glutamine + N2-formyl-N1-(5-phospho-β-D-ribosyl)glycinamide + H2O → H+ + L-glutamate + ADP + phosphate + 2-(formamido)-N1-(5-phospho-β-D-ribosyl)acetamidine | cytosol | - | CP000802_1_2701 | -
phosphoribosylformylglycinamidine cyclo-ligase | ATP + 2-(formamido)-N1-(5-phospho-β-D-ribosyl)acetamidine → H+ + ADP + phosphate + 5-amino-1-(5-phospho-β-D-ribosyl)imidazole | cytosol | - | CP000802_1_2621 | -
amidophosphoribosyltransferase | 5-phospho-β-D-ribosylamine + L-glutamate + diphosphate ⇌ 5-phospho-α-D-ribose 1-diphosphate + L-glutamine + H2O | cytosol | - | CP000802_1_2452 | -

Subsystem: 5-aminoimidazole ribonucleotide biosynthesis II